mevalonate pathway IV (archaea) in Serinicoccus marinus
Subsystem of Serinicoccus-marinus (paromita98/RECONSTRUCTION-OF-GENOME-SCALE-METABOLIC-MODEL), a genome-scale metabolic model of Serinicoccus marinus. It holds 4 reactions and 4 genes.

- 2 Acetyl-CoA <=> CoA + Acetoacetyl-CoA in the cytosol. Acetyl-CoA:acetyl-CoA C-acetyltransferase (EC 2.3.1.9), encoded by NZ_CP043808_1_1685026_1683836 or NZ_CP043808_1_2551709_2550525 or NZ_CP043808_1_568861_567644. KEGG R00238; MetaNetX MNXR95194.
- Isopentenyldiphosphate <=> DMAPP in the cytosol. Isopentenyl-diphosphate delta3-delta2-isomerase (EC 5.3.3.2), no gene assigned. KEGG R01123; MetaNetX MNXR100796.
- Acetyl-CoA + Butyryl-CoA <=> CoA + 3-Oxohexanoyl-CoA in the cytosol. butanoyl-CoA:acetyl-CoA C-butanoyltransferase (EC 2.3.1.9, 2.3.1.16), encoded by NZ_CP043808_1_2551709_2550459 or NZ_CP043808_1_568861_567644. KEGG R01177; MetaNetX MNXR95196.
- Isopentenyl phosphate <=> DMAP in the cytosol. Isopentenyl phosphate isomerase (EC 5.3.3.2), no gene assigned.

Genes: NZ_CP043808_1_1685026_1683836, NZ_CP043808_1_2551709_2550525, NZ_CP043808_1_568861_567644, NZ_CP043808_1_2551709_2550459